Path2Models BMID000000141319: Tetracycline biosynthesis
Organism: Staphylococcus aureus (strain Newman)
1 reaction and 6 genes.
The model assigns no subsystems; reactions are grouped by the KEGG pathway of their KEGG reaction, so a group may be only a fragment of its pathway. Arrows are two-way because the pipeline did not curate directions.

- H(+) + malonyl-CoA(5-) + ADP + phosphate ⇌ acetyl-CoA(4-) + ATP + bicarbonate in the intracellular. Acetyl-CoA:carbon-dioxide ligase (ADP-forming) (EC 6.4.1.2), encoded by NWMN_1431 or NWMN_1432 or NWMN_1507 or NWMN_1508 or NWMN_1594 or NWMN_1595. KEGG R00742.